SRR9220797.asm1 (Gibbons-Lab/2021_microbiome_course_data): Transport, Inner Membrane (part 1 of 2)
Organism: an organism or community that the file does not name
178 reactions and 91 genes.
The model file names no subsystems; reactions are grouped by the subsystem or pathway that their identifiers have in BiGG, VMH, KEGG or MetaCyc, so a group may be only a fragment of its pathway.

1. 1,2 diacylglycerol transport via flipping (periplasm to cytoplasm, n-C12:0)
   1,2-Diacyl-sn-glycerol (didodecanoyl, n-C12:0) [periplasm] -> 1,2-Diacyl-sn-glycerol (didodecanoyl, n-C12:0) [cytosol]

2. 1,2 diacylglycerol transport via flipping (periplasm to cytoplasm, n-C14:0)
   1,2-Diacyl-sn-glycerol (ditetradecanoyl, n-C14:0) [periplasm] -> 1,2-Diacyl-sn-glycerol (ditetradecanoyl, n-C14:0) [cytosol]

3. 1,2 diacylglycerol transport via flipping (periplasm to cytoplasm, n-C14:1)
   1,2-Diacyl-sn-glycerol (ditetradec-7-enoyl, n-C14:1) [periplasm] -> 1,2-Diacyl-sn-glycerol (ditetradec-7-enoyl, n-C14:1) [cytosol]

4. 1,2 diacylglycerol transport via flipping (periplasm to cytoplasm, n-C16:1)
   1,2-Diacyl-sn-glycerol (dihexadec-9-enoyl, n-C16:1) [periplasm] -> 1,2-Diacyl-sn-glycerol (dihexadec-9-enoyl, n-C16:1) [cytosol]

5. 1,2 diacylglycerol transport via flipping (periplasm to cytoplasm, n-C18:0)
   1,2-Diacyl-sn-glycerol (dioctadecanoyl, n-C18:0) [periplasm] -> 1,2-Diacyl-sn-glycerol (dioctadecanoyl, n-C18:0) [cytosol]

6. 1,2 diacylglycerol transport via flipping (periplasm to cytoplasm, n-C18:1)
   1,2-Diacyl-sn-glycerol (dioctadec-11-enoyl, n-C18:1) [periplasm] -> 1,2-Diacyl-sn-glycerol (dioctadec-11-enoyl, n-C18:1) [cytosol]

7. 2-Acyl-sn-glycero-3-phosphoethanolamine (n-C12:0) transporter via facilitated diffusion (periplasm)
   2-Acyl-sn-glycero-3-phosphoethanolamine (n-C12:0) [periplasm] -> 2-Acyl-sn-glycero-3-phosphoethanolamine (n-C12:0) [cytosol]

8. 2-Acyl-sn-glycero-3-phosphoethanolamine (n-C14:0) transporter via facilitated diffusion (periplasm)
   2-Acyl-sn-glycero-3-phosphoethanolamine (n-C14:0) [periplasm] -> 2-Acyl-sn-glycero-3-phosphoethanolamine (n-C14:0) [cytosol]

9. 2-Acyl-sn-glycero-3-phosphoethanolamine (n-C14:1) transporter via facilitated diffusion (periplasm)
   2-Acyl-sn-glycero-3-phosphoethanolamine (n-C14:1) [periplasm] -> 2-Acyl-sn-glycero-3-phosphoethanolamine (n-C14:1) [cytosol]

10. 2-Acyl-sn-glycero-3-phosphoethanolamine (n-C16:0) transporter via facilitated diffusion (periplasm)
   2-Acyl-sn-glycero-3-phosphoethanolamine (n-C16:0) [periplasm] -> 2-Acyl-sn-glycero-3-phosphoethanolamine (n-C16:0) [cytosol]

11. 2-Acyl-sn-glycero-3-phosphoethanolamine (n-C16:1) transporter via facilitated diffusion (periplasm)
   2-Acyl-sn-glycero-3-phosphoethanolamine (n-C16:1) [periplasm] -> 2-Acyl-sn-glycero-3-phosphoethanolamine (n-C16:1) [cytosol]

12. 2-Acyl-sn-glycero-3-phosphoethanolamine (n-C18:0) transporter via facilitated diffusion (periplasm)
   2-Acyl-sn-glycero-3-phosphoethanolamine (n-C18:0) [periplasm] -> 2-Acyl-sn-glycero-3-phosphoethanolamine (n-C18:0) [cytosol]

13. 2-Acyl-sn-glycero-3-phosphoethanolamine (n-C18:1) transporter via facilitated diffusion (periplasm)
   2-Acyl-sn-glycero-3-phosphoethanolamine (n-C18:1) [periplasm] -> 2-Acyl-sn-glycero-3-phosphoethanolamine (n-C18:1) [cytosol]

14. 2-Acyl-sn-glycero-3-phosphoglycerol (n-C12:0) transporter via facilitated diffusion (periplasm)
   2-Acyl-sn-glycero-3-phosphoglycerol (n-C12:0) [periplasm] -> 2-Acyl-sn-glycero-3-phosphoglycerol (n-C12:0) [cytosol]

15. 2-Acyl-sn-glycero-3-phosphoglycerol (n-C14:0) transporter via facilitated diffusion (periplasm)
   2-Acyl-sn-glycero-3-phosphoglycerol (n-C14:0) [periplasm] -> 2-Acyl-sn-glycero-3-phosphoglycerol (n-C14:0) [cytosol]

16. 2-Acyl-sn-glycero-3-phosphoglycerol (n-C14:1) transporter via facilitated diffusion (periplasm)
   2-Acyl-sn-glycero-3-phosphoglycerol (n-C14:1) [periplasm] -> 2-Acyl-sn-glycero-3-phosphoglycerol (n-C14:1) [cytosol]

17. 2-Acyl-sn-glycero-3-phosphoglycerol (n-C16:0) transporter via facilitated diffusion (periplasm)
   2-Acyl-sn-glycero-3-phosphoglycerol (n-C16:0) [periplasm] -> 2-Acyl-sn-glycero-3-phosphoglycerol (n-C16:0) [cytosol]

18. 2-Acyl-sn-glycero-3-phosphoglycerol (n-C16:1) transporter via facilitated diffusion (periplasm)
   2-Acyl-sn-glycero-3-phosphoglycerol (n-C16:1) [periplasm] -> 2-Acyl-sn-glycero-3-phosphoglycerol (n-C16:1) [cytosol]

19. 2-Acyl-sn-glycero-3-phosphoglycerol (n-C18:0) transporter via facilitated diffusion (periplasm)
   2-Acyl-sn-glycero-3-phosphoglycerol (n-C18:0) [periplasm] -> 2-Acyl-sn-glycero-3-phosphoglycerol (n-C18:0) [cytosol]

20. 2-Acyl-sn-glycero-3-phosphoglycerol (n-C18:1) transporter via facilitated diffusion (periplasm)
   2-Acyl-sn-glycero-3-phosphoglycerol (n-C18:1) [periplasm] -> 2-Acyl-sn-glycero-3-phosphoglycerol (n-C18:1) [cytosol]

21. 5-Dehydro-D-gluconate transport via proton symport, reversible (periplasm)
   5-Dehydro-D-gluconate [periplasm] + H+ [periplasm] -> 5-Dehydro-D-gluconate [cytosol] + H+ [cytosol]
   Genes: k141_28_35

22. 4-aminobutyrate transport in via proton symport (periplasm)
   4-Aminobutanoate [periplasm] + H+ [periplasm] -> 4-Aminobutanoate [cytosol] + H+ [cytosol]
   Genes: k141_28_135

23. Acetaldehyde reversible transport (periplasm)
   Acetaldehyde [periplasm] <-> Acetaldehyde [cytosol]
   Genes: none (spontaneous)

24. Adenine transport via proton symport (reversible) (periplasm)
   Adenine [periplasm] + H+ [periplasm] -> Adenine [cytosol] + H+ [cytosol]
   Genes: k141_21_279 or k141_28_121

25. Adenosine transport in via proton symport (periplasm)
   Adenosine [periplasm] + H+ [periplasm] -> Adenosine [cytosol] + H+ [cytosol]

26. 2-oxoglutarate reversible transport via symport (periplasm)
   2-Oxoglutarate [periplasm] + H+ [periplasm] -> 2-Oxoglutarate [cytosol] + H+ [cytosol]
   Genes: k141_21_424

27. D-alanyl-D-alanine (DalaDala) transport via ABC system (periplasm)
   D-Alanyl-D-alanine [periplasm] + ATP [cytosol] + H2O [cytosol] -> ADP [cytosol] + D-Alanyl-D-alanine [cytosol] + H+ [cytosol] + Phosphate [cytosol]
   Genes: (k141_20_128 and k141_21_527 and k141_21_528) or (k141_20_127 and k141_20_130 and k141_20_131 and k141_20_99) or (k141_20_130 and k141_20_131 and k141_20_99 and k141_21_527) or (k141_14_98 and k141_20_130 and k141_20_131 and k141_20_99 and k141_21_527) or (k141_20_101 and k141_20_127 and k141_20_130 and k141_20_131 and k141_20_99) or (k141_20_101 and k141_20_127 and k141_20_131 and k141_20_99 and k141_21_528) or (k141_20_127 and k141_20_130 and k141_20_131 and k141_20_99 and k141_21_527)

28. L-alanine transport via ABC system (periplasm)
   L-Alanine [periplasm] + ATP [cytosol] + H2O [cytosol] -> ADP [cytosol] + L-Alanine [cytosol] + H+ [cytosol] + Phosphate [cytosol]
   Genes: k141_28_286 and k141_28_287 and k141_28_288 and k141_28_289

29. L-alanine transport in via proton symport (periplasm)
   L-Alanine [periplasm] + H+ [periplasm] -> L-Alanine [cytosol] + H+ [cytosol]
   Genes: k141_25_91

30. L-aspartate transport via ABC system (periplasm), EC 3.6.3.21
   L-Aspartate [periplasm] + ATP [cytosol] + H2O [cytosol] -> ADP [cytosol] + L-Aspartate [cytosol] + H+ [cytosol] + Phosphate [cytosol]
   Genes: (k141_21_414 and k141_21_416) or (k141_21_416 and k141_21_512) or (k141_21_416 and k141_21_511 and k141_5_7)

31. L-aspartate uptake via facillitated diffusion
   L-Aspartate [periplasm] <-> L-Aspartate [cytosol]

32. Beta-alanine transport in via proton symport (periplasm)
   Beta-Alanine [periplasm] + H+ [periplasm] -> Beta-Alanine [cytosol] + H+ [cytosol]
   Genes: k141_25_91

33. Benzyl alcohol transport in via proton symport (periplasm)
   Benzyl alcohol [periplasm] + H+ [periplasm] -> Benzyl alcohol [cytosol] + H+ [cytosol]

34. Calcium transport via ABC system (periplasm), EC 3.6.3.8
   ATP [cytosol] + Calcium [periplasm] + H2O [cytosol] -> ADP [cytosol] + Calcium [cytosol] + H+ [cytosol] + Phosphate [cytosol]
   Genes: k141_15_19 or k141_20_137

35. L-Cysteinylglycine (Cys-Gly) transport via ABC system (periplasm)
   ATP [cytosol] + Cys Gly [periplasm] + H2O [cytosol] -> ADP [cytosol] + Cys Gly [cytosol] + H+ [cytosol] + Phosphate [cytosol]
   Genes: (k141_20_127 and k141_20_130 and k141_20_131 and k141_20_99) or (k141_20_130 and k141_20_131 and k141_20_99 and k141_21_527) or (k141_14_98 and k141_20_130 and k141_20_131 and k141_20_99 and k141_21_527) or (k141_20_101 and k141_20_127 and k141_20_130 and k141_20_131 and k141_20_99) or (k141_20_101 and k141_20_127 and k141_20_131 and k141_20_99 and k141_21_528) or (k141_20_127 and k141_20_130 and k141_20_131 and k141_20_99 and k141_21_527)

36. Choline transport via ABC system (periplasm)
   ATP [cytosol] + Choline [periplasm] + H2O [cytosol] -> ADP [cytosol] + Choline [cytosol] + H+ [cytosol] + Phosphate [cytosol]
   Genes: k141_21_209 or k141_28_304

37. Citrate proton symport periplasm
   Citrate [periplasm] + H+ [periplasm] -> Citrate [cytosol] + H+ [cytosol]
   Genes: k141_21_424

38. CO2 transporter via diffusion (periplasm)
   CO2 [periplasm] <-> CO2 [cytosol]
   Genes: none (spontaneous)

39. Crotonobetaine transport via ABC system (periplasm)
   ATP [cytosol] + Crotonobetaine [periplasm] + H2O [cytosol] -> ADP [cytosol] + Crotonobetaine [cytosol] + H+ [cytosol] + Phosphate [cytosol]
   Genes: k141_19_68 or k141_21_506 or (k141_0_10 and k141_19_68)

40. Cronobetaine outward transport (H+ antiport)
   Crotonobetaine [periplasm] + H+ [periplasm] <-> Crotonobetaine [cytosol] + H+ [cytosol]
   Genes: k141_21_424

41. Copper transport via ABC system (periplasm), EC 3.6.3.4
   ATP [cytosol] + Copper [periplasm] + H2O [cytosol] -> ADP [cytosol] + Copper [cytosol] + H+ [cytosol] + Phosphate [cytosol]
   Genes: k141_21_313 or k141_8_7

42. Co transport via diffusion (periplasm to cytosol)
   Carbon monoxide [periplasm] <-> Carbon monoxide [cytosol]
   Genes: none (spontaneous)

43. D-alanine transport via ABC peptide transporter
   D-Alanine [periplasm] + ATP [cytosol] + H2O [cytosol] -> ADP [cytosol] + D-Alanine [cytosol] + H+ [cytosol] + Phosphate [cytosol]
   Genes: k141_28_286 and k141_28_287 and k141_28_288 and k141_28_289

44. D-alanine transport in via proton symport (periplasm)
   D-Alanine [periplasm] + H+ [periplasm] -> D-Alanine [cytosol] + H+ [cytosol]
   Genes: k141_25_91

45. D-serine transport in via proton symport (periplasm)
   H+ [periplasm] + D-Serine [periplasm] -> H+ [cytosol] + D-Serine [cytosol]
   Genes: k141_25_91

46. Ethanolamine transport in via proton symport
   Ethanolamine [periplasm] + H+ [periplasm] -> Ethanolamine [cytosol] + H+ [cytosol]
   Genes: k141_21_519

47. Formaldehyde transport via diffusion (periplasm)
   Formaldehyde [periplasm] <-> Formaldehyde [cytosol]
   Genes: none (spontaneous)

48. Enterochelin transport2 via ABC system periplasm
   ATP [cytosol] + Enterochelin [cytosol] + H2O [cytosol] -> ADP [cytosol] + Enterochelin [periplasm] + H+ [cytosol] + Phosphate [cytosol]
   Genes: k141_0_51

49. Fructose transport via PEP:Pyr PTS (f6p generating) (periplasm)
   D-Fructose [periplasm] + Phosphoenolpyruvate [cytosol] -> D-Fructose 6-phosphate [cytosol] + Pyruvate [cytosol]
   Genes: k141_28_8

50. D-fructose transport via PEP:Pyr PTS (periplasm)
   D-Fructose [periplasm] + Phosphoenolpyruvate [cytosol] -> D-Fructose 1-phosphate [cytosol] + Pyruvate [cytosol]
   Genes: k141_28_8

51. Sn-glycerol-3-phosphocholine transport via ABC system (periplasm)
   ATP [cytosol] + Sn-Glycero-3-phosphocholine [periplasm] + H2O [cytosol] -> ADP [cytosol] + Sn-Glycero-3-phosphocholine [cytosol] + H+ [cytosol] + Phosphate [cytosol]
   Genes: (k141_12_1 and k141_15_10 and k141_25_5) or (k141_15_10 and k141_24_7 and k141_25_5) or (k141_15_10 and k141_25_5 and k141_8_62)

52. Sn-glycerol-3-phosphoethanolamine transport via ABC system (periplasm)
   ATP [cytosol] + Sn-Glycero-3-phosphoethanolamine [periplasm] + H2O [cytosol] -> ADP [cytosol] + Sn-Glycero-3-phosphoethanolamine [cytosol] + H+ [cytosol] + Phosphate [cytosol]
   Genes: (k141_12_1 and k141_15_10 and k141_25_5) or (k141_15_10 and k141_24_7 and k141_25_5) or (k141_15_10 and k141_25_5 and k141_8_62)

53. Sn-glycerol-3-phosphoglycerol transport via ABC system (periplasm)
   ATP [cytosol] + Glycerophosphoglycerol [periplasm] + H2O [cytosol] -> ADP [cytosol] + Glycerophosphoglycerol [cytosol] + H+ [cytosol] + Phosphate [cytosol]
   Genes: (k141_12_1 and k141_15_10 and k141_25_5) or (k141_15_10 and k141_24_7 and k141_25_5) or (k141_15_10 and k141_25_5 and k141_8_62)

54. Sn-glycerol-3-phosphoethanolamine transport via ABC system (periplasm)
   ATP [cytosol] + Sn-Glycero-3-phospho-1-inositol [periplasm] + H2O [cytosol] -> ADP [cytosol] + Sn-Glycero-3-phospho-1-inositol [cytosol] + H+ [cytosol] + Phosphate [cytosol]
   Genes: (k141_12_1 and k141_15_10 and k141_25_5) or (k141_15_10 and k141_24_7 and k141_25_5) or (k141_15_10 and k141_25_5 and k141_8_62)

55. D-galactose transport via ABC system (periplasm), EC 3.6.3.17
   ATP [cytosol] + D-Galactose [periplasm] + H2O [cytosol] -> ADP [cytosol] + D-Galactose [cytosol] + H+ [cytosol] + Phosphate [cytosol]
   Genes: k141_21_405 or (k141_21_403 and k141_21_404 and k141_21_406) or (k141_21_403 and k141_21_404 and k141_21_405 and k141_21_406)

56. D-gluconate transport via proton symport, reversible (periplasm)
   D-Gluconate [periplasm] + H+ [periplasm] -> D-Gluconate [cytosol] + H+ [cytosol]
   Genes: k141_28_35

57. D-glucose transport via ABC system (periplasm), EC 3.6.3.17
   ATP [cytosol] + D-Glucose [periplasm] + H2O [cytosol] -> ADP [cytosol] + D-Glucose [cytosol] + H+ [cytosol] + Phosphate [cytosol]
   Genes: k141_21_405 or (k141_15_10 and k141_25_50 and k141_28_273)

58. D-glucose transport via PEP:Pyr PTS (periplasm)
   D-Glucose [periplasm] + Phosphoenolpyruvate [cytosol] -> D-Glucose 6-phosphate [cytosol] + Pyruvate [cytosol]
   Genes: k141_28_8

59. L-glutamine transport via ABC system (periplasm), EC 3.6.3.21
   ATP [cytosol] + L-Glutamine [periplasm] + H2O [cytosol] -> ADP [cytosol] + L-Glutamine [cytosol] + H+ [cytosol] + Phosphate [cytosol]
   Genes: (k141_21_416 and k141_21_418) or (k141_21_417 and k141_21_418) or (k141_21_418 and k141_5_6)

60. Glutarate reversible transport via symport  periplasm
   Glutarate [periplasm] + H+ [periplasm] -> Glutarate [cytosol] + H+ [cytosol]
   Genes: k141_21_424

61. L-glutamate transport via ABC system (periplasm), EC 3.6.3.21
   ATP [cytosol] + L-Glutamate [periplasm] + H2O [cytosol] -> ADP [cytosol] + L-Glutamate [cytosol] + H+ [cytosol] + Phosphate [cytosol]
   Genes: (k141_21_414 and k141_21_416) or (k141_21_416 and k141_21_512) or (k141_21_416 and k141_21_511 and k141_5_7)

62. Sn-Glycerol 3-phosphate transport via ABC system (periplasm), EC 3.6.3.20
   ATP [cytosol] + Glycerol 3-phosphate [periplasm] + H2O [cytosol] -> ADP [cytosol] + Glycerol 3-phosphate [cytosol] + H+ [cytosol] + Phosphate [cytosol]
   Genes: (k141_12_1 and k141_15_10 and k141_25_5) or (k141_15_10 and k141_24_7 and k141_25_5) or (k141_15_10 and k141_25_5 and k141_8_62)

63. Glycerol transport via channel (periplasm)
   Glycerol [cytosol] <-> Glycerol [periplasm]
   Genes: k141_14_122 (can also be spontaneous)

64. Guanosine transport in via proton symport (periplasm)
   Guanosine [periplasm] + H+ [periplasm] -> Guanosine [cytosol] + H+ [cytosol]

65. Guanine transport in via proton symport (periplasm)
   Guanine [periplasm] + H+ [periplasm] -> Guanine [cytosol] + H+ [cytosol]
   Genes: k141_21_279 or k141_28_121

66. Guanine transport via diffusion (periplasm)
   Guanine [periplasm] <-> Guanine [cytosol]
   Genes: k141_28_121

67. H2O transport via diffusion (periplasm)
   H2O [periplasm] <-> H2O [cytosol]
   Genes: k141_14_122 (can also be spontaneous)

68. Hydrogen transport diffusion (periplasm)
   Hydrogen [periplasm] <-> Hydrogen [cytosol]
   Genes: none (spontaneous)

69. Mercury  Hg2  transport via diffusion  periplasm to cytoplasm
   Mercury charged 2 [periplasm] -> Mercury charged 2 [cytosol]

70. L-histidine transport via ABC system (periplasm), EC 3.6.3.21
   ATP [cytosol] + H2O [cytosol] + L-Histidine [periplasm] -> ADP [cytosol] + H+ [cytosol] + L-Histidine [cytosol] + Phosphate [cytosol]
   Genes: k141_21_360 or (k141_21_413 and k141_21_415) or (k141_21_413 and k141_5_6) or (k141_21_300 and k141_21_413 and k141_5_6) or (k141_21_416 and k141_21_511 and k141_5_7) or (k141_28_286 and k141_28_287 and k141_28_288 and k141_28_289)

71. L-histidine reversible transport via proton symport (periplasm)
   H+ [periplasm] + L-Histidine [periplasm] -> H+ [cytosol] + L-Histidine [cytosol]
   Genes: k141_25_99

72. Hypoxanthine transport in via proton symport (periplasm)
   H+ [periplasm] + Hypoxanthine [periplasm] -> H+ [cytosol] + Hypoxanthine [cytosol]
   Genes: k141_28_121

73. Hypoxanthine transport (periplasm)
   Hypoxanthine [periplasm] <-> Hypoxanthine [cytosol]
   Genes: k141_28_121

74. L-isoleucine transport via ABC system (periplasm)
   ATP [cytosol] + H2O [cytosol] + L-Isoleucine [periplasm] -> ADP [cytosol] + H+ [cytosol] + L-Isoleucine [cytosol] + Phosphate [cytosol]
   Genes: (k141_21_416 and k141_21_511 and k141_5_7) or (k141_28_286 and k141_28_287 and k141_28_288 and k141_28_289)

75. L-leucine transport via ABC system (periplasm)
   ATP [cytosol] + H2O [cytosol] + L-Leucine [periplasm] -> ADP [cytosol] + H+ [cytosol] + L-Leucine [cytosol] + Phosphate [cytosol]
   Genes: (k141_21_416 and k141_21_511 and k141_5_7) or (k141_28_286 and k141_28_287 and k141_28_288 and k141_28_289)

76. Maltohexaose transport via ABC system (periplasm)
   ATP [cytosol] + H2O [cytosol] + Maltohexaose [periplasm] -> ADP [cytosol] + H+ [cytosol] + Maltohexaose [cytosol] + Phosphate [cytosol]
   Genes: k141_0_46 and k141_15_10

77. Methanol reversible transport via diffusion (periplasm)
   Methanol [periplasm] <-> Methanol [cytosol]
   Genes: none (spontaneous)

78. D-methionine transport via ABC system (periplasm)
   ATP [cytosol] + H2O [cytosol] + D-Methionine [periplasm] -> ADP [cytosol] + H+ [cytosol] + D-Methionine [cytosol] + Phosphate [cytosol]
   Genes: (k141_19_110 and k141_21_506) or (k141_19_108 and k141_19_110 and k141_21_506)

79. L-methionine transport via ABC system (periplasm)
   ATP [cytosol] + H2O [cytosol] + L-Methionine [periplasm] -> ADP [cytosol] + H+ [cytosol] + L-Methionine [cytosol] + Phosphate [cytosol]
   Genes: (k141_19_110 and k141_21_506) or (k141_19_108 and k141_19_110 and k141_21_506) or (k141_21_416 and k141_21_511 and k141_5_7)

80. S-methylmethionine permease (periplasm)
   H+ [periplasm] + S-Methyl-L-methionine [periplasm] -> H+ [cytosol] + S-Methyl-L-methionine [cytosol]
   Genes: k141_14_11

81. Manganese (Mn+2) transport in via proton symport (periplasm)
   H+ [periplasm] + Manganese [periplasm] -> H+ [cytosol] + Manganese [cytosol]
   Genes: k141_21_313 or k141_8_108

82. Phosphatidate transport via ABC system (n-C12:0, periplasm)
   ATP [cytosol] + H2O [cytosol] + 1,2-didodecanoyl-sn-glycerol 3-phosphate [cytosol] -> ADP [cytosol] + H+ [cytosol] + 1,2-didodecanoyl-sn-glycerol 3-phosphate [periplasm] + Phosphate [cytosol]
   Genes: k141_0_51 or k141_0_52

83. Phosphatidate transport via ABC system (n-C14:0, periplasm)
   ATP [cytosol] + H2O [cytosol] + 1,2-ditetradecanoyl-sn-glycerol 3-phosphate [cytosol] -> ADP [cytosol] + H+ [cytosol] + 1,2-ditetradecanoyl-sn-glycerol 3-phosphate [periplasm] + Phosphate [cytosol]
   Genes: k141_0_51 or k141_0_52

84. Phosphatidate transport via ABC system (n-C14:1, periplasm)
   ATP [cytosol] + H2O [cytosol] + 1,2-ditetradec-7-enoyl-sn-glycerol 3-phosphate [cytosol] -> ADP [cytosol] + H+ [cytosol] + 1,2-ditetradec-7-enoyl-sn-glycerol 3-phosphate [periplasm] + Phosphate [cytosol]
   Genes: k141_0_51 or k141_0_52

85. Phosphatidate transport via ABC system (n-C16:1, periplasm)
   ATP [cytosol] + H2O [cytosol] + 1,2-dihexadec-9-enoyl-sn-glycerol 3-phosphate [cytosol] -> ADP [cytosol] + H+ [cytosol] + 1,2-dihexadec-9-enoyl-sn-glycerol 3-phosphate [periplasm] + Phosphate [cytosol]
   Genes: k141_0_51 or k141_0_52

86. Phosphatidate transport via ABC system (n-C18:0, periplasm)
   ATP [cytosol] + H2O [cytosol] + 1,2-dioctadecanoyl-sn-glycerol 3-phosphate [cytosol] -> ADP [cytosol] + H+ [cytosol] + 1,2-dioctadecanoyl-sn-glycerol 3-phosphate [periplasm] + Phosphate [cytosol]
   Genes: k141_0_51 or k141_0_52

87. Phosphatidate transport via ABC system (n-C18:1, periplasm)
   ATP [cytosol] + H2O [cytosol] + 1,2-dioctadec-11-enoyl-sn-glycerol 3-phosphate [cytosol] -> ADP [cytosol] + H+ [cytosol] + 1,2-dioctadec-11-enoyl-sn-glycerol 3-phosphate [periplasm] + Phosphate [cytosol]
   Genes: k141_0_51 or k141_0_52

88. Phosphatidylethanolamine transport via ABC system (n-C12:0, periplasm)
   ATP [cytosol] + H2O [cytosol] + Phosphatidylethanolamine (didodecanoyl, n-C12:0) [cytosol] -> ADP [cytosol] + H+ [cytosol] + Phosphatidylethanolamine (didodecanoyl, n-C12:0) [periplasm] + Phosphate [cytosol]
   Genes: k141_0_51 or k141_0_52

89. Phosphatidylethanolamine transport via ABC system (n-C14:0, periplasm)
   ATP [cytosol] + H2O [cytosol] + Phosphatidylethanolamine (ditetradecanoyl, n-C14:0) [cytosol] -> ADP [cytosol] + H+ [cytosol] + Phosphatidylethanolamine (ditetradecanoyl, n-C14:0) [periplasm] + Phosphate [cytosol]
   Genes: k141_0_51 or k141_0_52